# RNA degradation - Brucella melitensis ATCC 23457
KEGG pathway bmi03018
Organism: Brucella melitensis ATCC 23457 (Prokaryotes > Bacteria > Alphaproteobacteria > Brucella)
Derived from the reference map by orthology, which does not show that the pathway is active here.
Class: Genetic Information Processing > Folding, sorting and degradation

Genes:
* BMEA_A1886: RNA pyrophosphohydrolase [K08311; EC 3.6.1.-]
* BMEA_A0951: ribonuclease, Rne/Rng family protein [K08300; EC 3.1.26.12]
* eno (BMEA_A1177): phosphopyruvate hydratase [K01689; EC 4.2.1.11]
* BMEA_A2229: Polyribonucleotide nucleotidyltransferase [K00962; EC 2.7.7.8]
* BMEA_A1093: DEAD/DEAH box helicase domain protein [K11927; EC 5.6.2.7]
* rnr (BMEA_B0580): ribonuclease R [K12573; EC 3.1.13.1]
* BMEA_A0131: DEAD-box ATP-dependent RNA helicase ydbR [K05592; EC 5.6.2.7]
* rho (BMEA_A2125): transcription termination factor Rho [K03628]
* BMEA_A0859: Hypothetical protein, conserved [K12574; EC 3.1.-.-]
* dnaK (BMEA_A2186): chaperone protein DnaK [K04043]
* groL (BMEA_B0195): chaperonin GroEL [K04077; EC 5.6.1.7]
* hfq (BMEA_A1156): RNA chaperone Hfq [K03666]
* BMEA_A0788: Polyphosphate kinase [K00937; EC 2.7.4.1]
* BMEA_A0333: protein of unknown function DUF344 [K22468; EC 2.7.4.34]
* BMEA_A1608: CCA-adding enzyme [K00970; EC 2.7.7.19]
